A KEGG organism pathway
Organism: Staphylococcus saccharolyticus (Prokaryotes > Bacteria > Bacilli > Staphylococcus) (part 1 of 2)
Projected from a reference pathway through KEGG orthologs, so not all of it need apply to this organism.

Reaction sequence 1
1) GTP <=> 2,5-Diamino-6-(5-phospho-D-ribosylamino)pyrimidin-4(3H)-one. GTP + 4 H2O <=> Formate + 2,5-Diamino-6-(5-phospho-D-ribosylamino)pyrimidin-4(3H)-one + 2 Orthophosphate (R00425, EC 3.5.4.25). Catalysed by 3,4-dihydroxy 2-butanone 4-phosphate synthase / GTP cyclohydrolase II: ribA (I6I31_10830).
2) 2,5-Diamino-6-(5-phospho-D-ribosylamino)pyrimidin-4(3H)-one <=> 5-Amino-6-(5'-phosphoribosylamino)uracil. 2,5-Diamino-6-(5-phospho-D-ribosylamino)pyrimidin-4(3H)-one + H2O <=> 5-Amino-6-(5'-phosphoribosylamino)uracil + Ammonia (R03459, EC 3.5.4.26). Catalysed by diaminohydroxyphosphoribosylaminopyrimidine deaminase / 5-amino-6-(5-phosphoribosylamino)uracil reductase: ribD (I6I31_10840).
3) 5-Amino-6-(5'-phosphoribosylamino)uracil <=> 5-Amino-6-(5'-phospho-D-ribitylamino)uracil. 5-Amino-6-(5'-phospho-D-ribitylamino)uracil + NADP+ <=> 5-Amino-6-(5'-phosphoribosylamino)uracil + NADPH + H+ (R03458, EC 1.1.1.193). Catalysed by diaminohydroxyphosphoribosylaminopyrimidine deaminase / 5-amino-6-(5-phosphoribosylamino)uracil reductase: ribD.
4) 5-Amino-6-(5'-phospho-D-ribitylamino)uracil <=> 5-Amino-6-(1-D-ribitylamino)uracil. 5-Amino-6-(5'-phospho-D-ribitylamino)uracil + H2O <=> 5-Amino-6-(1-D-ribitylamino)uracil + Orthophosphate (R07280, EC 3.1.3.104). Catalysed by 5-amino-6-(5-phospho-D-ribitylamino)uracil phosphatase: I6I31_07160.
5) New starting compound: D-Ribulose 5-phosphate <=> L-3,4-Dihydroxybutan-2-one 4-phosphate. D-Ribulose 5-phosphate <=> L-3,4-Dihydroxybutan-2-one 4-phosphate + Formate (R07281, EC 4.1.99.12). Catalysed by 3,4-dihydroxy 2-butanone 4-phosphate synthase / GTP cyclohydrolase II: ribA.
6) 5-Amino-6-(1-D-ribitylamino)uracil + L-3,4-Dihydroxybutan-2-one 4-phosphate <=> 6,7-Dimethyl-8-(D-ribityl)lumazine. 5-Amino-6-(1-D-ribitylamino)uracil + L-3,4-Dihydroxybutan-2-one 4-phosphate <=> 6,7-Dimethyl-8-(D-ribityl)lumazine + 2 H2O + Orthophosphate (R04457, EC 2.5.1.78). Catalysed by 6,7-dimethyl-8-ribityllumazine synthase: I6I31_10825.
7) 6,7-Dimethyl-8-(D-ribityl)lumazine <=> Riboflavin. 2 6,7-Dimethyl-8-(D-ribityl)lumazine <=> Riboflavin + 5-Amino-6-(1-D-ribitylamino)uracil (R00066, EC 2.5.1.9). Catalysed by riboflavin synthase: ribE (I6I31_10835).
8) Riboflavin <=> FMN. ATP + Riboflavin <=> ADP + FMN (R00549, EC 2.7.1.26). Catalysed by riboflavin kinase / FMN adenylyltransferase: I6I31_08470.
9) FMN <=> FAD. ATP + FMN <=> Diphosphate + FAD (R00161, EC 2.7.7.2). Catalysed by riboflavin kinase / FMN adenylyltransferase: I6I31_08470.

Reaction sequence 2
1) Chorismate <=> Isochorismate (R01717, EC 5.4.4.2). Catalysed by menaquinone-specific isochorismate synthase: I6I31_07435.
2) Isochorismate <=> 2-Succinyl-5-enolpyruvyl-6-hydroxy-3-cyclohexene-1-carboxylate. Isochorismate + 2-Oxoglutarate <=> 2-Succinyl-5-enolpyruvyl-6-hydroxy-3-cyclohexene-1-carboxylate + CO2 (R08165, EC 2.2.1.9). Catalysed by 2-succinyl-5-enolpyruvyl-6-hydroxy-3-cyclohexene-1-carboxylate synthase: menD (I6I31_07440).
3) 2-Succinyl-5-enolpyruvyl-6-hydroxy-3-cyclohexene-1-carboxylate <=> (1R,6R)-6-Hydroxy-2-succinylcyclohexa-2,4-diene-1-carboxylate. 2-Succinyl-5-enolpyruvyl-6-hydroxy-3-cyclohexene-1-carboxylate <=> (1R,6R)-6-Hydroxy-2-succinylcyclohexa-2,4-diene-1-carboxylate + Pyruvate (R08166, EC 4.2.99.20). Catalysed by 2-succinyl-6-hydroxy-2,4-cyclohexadiene-1-carboxylate synthase: menH (I6I31_07445).
4) (1R,6R)-6-Hydroxy-2-succinylcyclohexa-2,4-diene-1-carboxylate <=> 2-Succinylbenzoate. 2-Succinylbenzoate + H2O <=> (1R,6R)-6-Hydroxy-2-succinylcyclohexa-2,4-diene-1-carboxylate (R04031, EC 4.2.1.113). Catalysed by o-succinylbenzoate synthase: menC (I6I31_10925).
5) 2-Succinylbenzoate <=> 2-Succinylbenzoyl-CoA. ATP + 2-Succinylbenzoate + CoA <=> AMP + Diphosphate + 2-Succinylbenzoyl-CoA (R04030, EC 6.2.1.26). Catalysed by o-succinylbenzoate---CoA ligase: menE (I6I31_10930).
6) 2-Succinylbenzoyl-CoA <=> 1,4-Dihydroxy-2-naphthoyl-CoA. 2-Succinylbenzoyl-CoA <=> 1,4-Dihydroxy-2-naphthoyl-CoA + H2O (R07263, EC 4.1.3.36). Catalysed by naphthoate synthase: menB (I6I31_07450).
7) 1,4-Dihydroxy-2-naphthoyl-CoA <=> 1,4-Dihydroxy-2-naphthoate. 1,4-Dihydroxy-2-naphthoyl-CoA + H2O <=> 1,4-Dihydroxy-2-naphthoate + CoA (R07262, EC 3.1.2.28). Catalysed by 1,4-dihydroxy-2-naphthoyl-CoA hydrolase: I6I31_07025.
8) 1,4-Dihydroxy-2-naphthoate + all-trans-Polyprenyl diphosphate <=> Demethylmenaquinol. all-trans-Polyprenyl diphosphate + 1,4-Dihydroxy-2-naphthoate <=> Demethylmenaquinol + Diphosphate + CO2 (R10757, EC 2.5.1.74). Catalysed by 1,4-dihydroxy-2-naphthoate polyprenyltransferase: I6I31_07430.
9) Demethylmenaquinol <=> Menaquinol. Demethylmenaquinol + S-Adenosyl-L-methionine <=> Menaquinol + S-Adenosyl-L-homocysteine (R09736, EC 2.1.1.163). Catalysed by demethylmenaquinone methyltransferase / 2-methoxy-6-polyprenyl-1,4-benzoquinol methylase: I6I31_09460.

Reaction sequence 3
1) Phosphoenolpyruvate + D-Erythrose 4-phosphate <=> 2-Dehydro-3-deoxy-D-arabino-heptonate 7-phosphate. Phosphoenolpyruvate + D-Erythrose 4-phosphate + H2O <=> 2-Dehydro-3-deoxy-D-arabino-heptonate 7-phosphate + Orthophosphate (R01826, EC 2.5.1.54). Catalysed by 3-deoxy-7-phosphoheptulonate synthase / chorismate mutase: I6I31_10645.
2) 2-Dehydro-3-deoxy-D-arabino-heptonate 7-phosphate <=> 3-Dehydroquinate. 2-Dehydro-3-deoxy-D-arabino-heptonate 7-phosphate <=> 3-Dehydroquinate + Orthophosphate (R03083, EC 4.2.3.4). Catalysed by 3-dehydroquinate synthase: I6I31_09440.
3) 3-Dehydroquinate <=> 3-Dehydroshikimate. 3-Dehydroquinate <=> 3-Dehydroshikimate + H2O (R03084, EC 4.2.1.10). Catalysed by 3-dehydroquinate dehydratase I: I6I31_06800.
4) 3-Dehydroshikimate <=> Shikimate. Shikimate + NADP+ <=> 3-Dehydroshikimate + NADPH + H+ (R02413, EC 1.1.1.25). Catalysed by shikimate dehydrogenase: aroE (I6I31_10040).
5) Shikimate <=> Shikimate 3-phosphate. ATP + Shikimate <=> ADP + Shikimate 3-phosphate (R02412, EC 2.7.1.71). Catalysed by shikimate kinase: I6I31_09765.
6) Shikimate 3-phosphate <=> 5-O-(1-Carboxyvinyl)-3-phosphoshikimate. Phosphoenolpyruvate + Shikimate 3-phosphate <=> Orthophosphate + 5-O-(1-Carboxyvinyl)-3-phosphoshikimate (R03460, EC 2.5.1.19). Catalysed by 3-phosphoshikimate 1-carboxyvinyltransferase: aroA (I6I31_09435).
7) 5-O-(1-Carboxyvinyl)-3-phosphoshikimate <=> Chorismate. 5-O-(1-Carboxyvinyl)-3-phosphoshikimate <=> Chorismate + Orthophosphate (R01714, EC 4.2.3.5). Catalysed by chorismate synthase: aroC (I6I31_09445).

Reaction sequence 4
1) L-Aspartate <=> 4-Phospho-L-aspartate. ATP + L-Aspartate <=> ADP + 4-Phospho-L-aspartate (R00480, EC 2.7.2.4). Catalysed by aspartate kinase: I6I31_08745.
2) 4-Phospho-L-aspartate <=> L-Aspartate 4-semialdehyde. L-Aspartate 4-semialdehyde + Orthophosphate + NADP+ <=> 4-Phospho-L-aspartate + NADPH + H+ (R02291, EC 1.2.1.11). Catalysed by aspartate-semialdehyde dehydrogenase: I6I31_09045.
3) L-Aspartate 4-semialdehyde <=> L-Homoserine. L-Homoserine + NAD+ <=> L-Aspartate 4-semialdehyde + NADH + H+ (R01773, EC 1.1.1.3). Catalysed by homoserine dehydrogenase: I6I31_08750. Alternatively: L-Homoserine + NADP+ <=> L-Aspartate 4-semialdehyde + NADPH + H+ (R01775, EC 1.1.1.3). Catalysed by homoserine dehydrogenase: I6I31_08750.
4) L-Homoserine <=> O-Phospho-L-homoserine. ATP + L-Homoserine <=> ADP + O-Phospho-L-homoserine (R01771, EC 2.7.1.39). Catalysed by homoserine kinase: I6I31_08760.
5) O-Phospho-L-homoserine <=> L-Threonine. O-Phospho-L-homoserine + H2O <=> L-Threonine + Orthophosphate (R01466, EC 4.2.3.1). Catalysed by threonine synthase: I6I31_08755.

Reaction sequence 5
1) L-Valine <=> 3-Methyl-2-oxobutanoic acid. L-Valine + 2-Oxoglutarate <=> 3-Methyl-2-oxobutanoic acid + L-Glutamate (R01214, EC 2.6.1.42). Catalysed by branched-chain amino acid aminotransferase: I6I31_05530.
2) 3-Methyl-2-oxobutanoic acid <=> 2-Dehydropantoate. 5,10-Methylenetetrahydrofolate + 3-Methyl-2-oxobutanoic acid + H2O <=> Tetrahydrofolate + 2-Dehydropantoate (R01226, EC 2.1.2.11). Catalysed by 3-methyl-2-oxobutanoate hydroxymethyltransferase: panB (I6I31_02710).
3) 2-Dehydropantoate <=> (R)-Pantoate. (R)-Pantoate + NADP+ <=> 2-Dehydropantoate + NADPH + H+ (R02472, EC 1.1.1.169). Catalysed by 2-dehydropantoate 2-reductase: I6I31_02715.
4) New starting compound: L-Aspartate <=> beta-Alanine. L-Aspartate <=> beta-Alanine + CO2 (R00489, EC 4.1.1.11). Catalysed by aspartate 1-decarboxylase: I6I31_02700.
5) (R)-Pantoate + beta-Alanine <=> Pantothenate. ATP + (R)-Pantoate + beta-Alanine <=> AMP + Diphosphate + Pantothenate (R02473, EC 6.3.2.1). Catalysed by pantoate--beta-alanine ligase: I6I31_02705.

Reaction sequence 6
1) Dimethylallyl diphosphate + Isopentenyl diphosphate <=> Geranyl diphosphate. Dimethylallyl diphosphate + Isopentenyl diphosphate <=> Diphosphate + Geranyl diphosphate (R01658, EC 2.5.1.1). Catalysed by geranylgeranyl diphosphate synthase, type II: I6I31_09665.
2) Geranyl diphosphate + Isopentenyl diphosphate <=> trans,trans-Farnesyl diphosphate. Geranyl diphosphate + Isopentenyl diphosphate <=> Diphosphate + trans,trans-Farnesyl diphosphate (R02003, EC 2.5.1.10). Catalysed by geranylgeranyl diphosphate synthase, type II: I6I31_09665.
3) trans,trans-Farnesyl diphosphate + Isopentenyl diphosphate <=> Geranylgeranyl diphosphate. trans,trans-Farnesyl diphosphate + Isopentenyl diphosphate <=> Diphosphate + Geranylgeranyl diphosphate (R02061, EC 2.5.1.29). Catalysed by geranylgeranyl diphosphate synthase, type II: I6I31_09665.

Reaction sequence 7
1) L-Ornithine <=> D-Ornithine (R00672, EC 5.1.1.12). Catalysed by ornithine racemase: I6I31_00920.
2) D-Ornithine + Citrate <=> N5-Citryl-D-ornithine. D-Ornithine + Citrate + ATP <=> N5-Citryl-D-ornithine + AMP + Diphosphate (R12353, EC 6.3.2.58). Catalysed by D-ornithine---citrate ligase: I6I31_00935.
3) N5-Citryl-D-ornithine + Citrate <=> Staphyloferrin A. N5-Citryl-D-ornithine + Citrate + ATP <=> Staphyloferrin A + AMP + Diphosphate (R12354, EC 6.3.2.57). Catalysed by staphyloferrin A synthase: I6I31_00925.

Reaction sequence 8
1) L-Serine <=> O-Acetyl-L-serine. L-Serine + Acetyl-CoA <=> O-Acetyl-L-serine + CoA (R00586, EC 2.3.1.30). Catalysed by serine O-acetyltransferase: I6I31_03105, cysE (I6I31_05395).
2) O-Acetyl-L-serine + Hydrogen sulfide <=> L-Cysteine. O-Acetyl-L-serine + Hydrogen sulfide <=> L-Cysteine + Acetate (R00897, EC 2.5.1.47). Catalysed by cysteine synthase: cysK (I6I31_05245).

Reaction sequence 9 (genes listed for only part of it)
1) L-Glutamate <=> L-Glutamyl-tRNA(Glu). Reaction R05578. No gene is listed for this step.
2) L-Glutamyl-tRNA(Glu) <=> (S)-4-Amino-5-oxopentanoate. L-Glutamyl-tRNA(Glu) + NADPH + H+ <=> (S)-4-Amino-5-oxopentanoate + tRNA(Glu) + NADP+ (R04109, EC 1.2.1.70). Catalysed by glutamyl-tRNA reductase: I6I31_10345.
3) (S)-4-Amino-5-oxopentanoate <=> 5-Aminolevulinate. 5-Aminolevulinate <=> (S)-4-Amino-5-oxopentanoate (R02272, EC 5.4.3.8). Catalysed by glutamate-1-semialdehyde 2,1-aminomutase: hemL (I6I31_10325), I6I31_11295.
4) 5-Aminolevulinate <=> Porphobilinogen. 2 5-Aminolevulinate <=> Porphobilinogen + 2 H2O (R00036, EC 4.2.1.24). Catalysed by porphobilinogen synthase: hemB (I6I31_10330).
5) Porphobilinogen <=> Hydroxymethylbilane. 4 Porphobilinogen + H2O <=> Hydroxymethylbilane + 4 Ammonia (R00084, EC 2.5.1.61). Catalysed by hydroxymethylbilane synthase: hemC (I6I31_10335).
6) Hydroxymethylbilane <=> Uroporphyrinogen III. Reaction R03165. No gene is listed for this step.
7) Uroporphyrinogen III <=> Coproporphyrinogen III. Uroporphyrinogen III <=> Coproporphyrinogen III + 4 CO2 (R03197, EC 4.1.1.37). Catalysed by uroporphyrinogen decarboxylase: hemE (I6I31_10980).
8) Coproporphyrinogen III <=> Protoporphyrinogen IX. Reaction R03220 or R06895. No gene is listed for this step.
9) Protoporphyrinogen IX <=> Protoporphyrin. Protoporphyrinogen IX + 3 Oxygen <=> Protoporphyrin + 3 Hydrogen peroxide (R03222, EC 1.3.3.4). Catalysed by protoporphyrinogen/coproporphyrinogen III oxidase: I6I31_10970.
10) Protoporphyrin <=> Heme. Protoporphyrin + Fe2+ <=> Heme + 2 H+ (R00310, EC 4.98.1.1). Catalysed by protoporphyrin/coproporphyrin ferrochelatase: hemH (I6I31_10975).

Reaction sequence 10 (genes listed for only part of it)
1) L-Aspartate <=> 4-Phospho-L-aspartate. Reaction R00480 (I6I31_08745), as in step 1 of reaction sequence 4.
2) 4-Phospho-L-aspartate <=> L-Aspartate 4-semialdehyde. Reaction R02291 (I6I31_09045), as in step 2 of reaction sequence 4.
3) L-Aspartate 4-semialdehyde <=> (2S,4S)-4-Hydroxy-2,3,4,5-tetrahydrodipicolinate. L-Aspartate 4-semialdehyde + Pyruvate <=> (2S,4S)-4-Hydroxy-2,3,4,5-tetrahydrodipicolinate + H2O (R10147, EC 4.3.3.7). Catalysed by 4-hydroxy-tetrahydrodipicolinate synthase: I6I31_09050.
4) (2S,4S)-4-Hydroxy-2,3,4,5-tetrahydrodipicolinate <=> 2,3,4,5-Tetrahydrodipicolinate. 2,3,4,5-Tetrahydrodipicolinate + NAD+ + H2O <=> (2S,4S)-4-Hydroxy-2,3,4,5-tetrahydrodipicolinate + NADH + H+ (R04198, EC 1.17.1.8). Catalysed by 4-hydroxy-tetrahydrodipicolinate reductase: I6I31_09055. Alternatively: 2,3,4,5-Tetrahydrodipicolinate + NADP+ + H2O <=> (2S,4S)-4-Hydroxy-2,3,4,5-tetrahydrodipicolinate + NADPH + H+ (R04199, EC 1.17.1.8). Catalysed by 4-hydroxy-tetrahydrodipicolinate reductase: I6I31_09055.
5) 2,3,4,5-Tetrahydrodipicolinate <=> LL-2,6-Diaminoheptanedioate. Reaction R07613. No gene is listed for this step.
6) LL-2,6-Diaminoheptanedioate <=> meso-2,6-Diaminoheptanedioate. Reaction R02735. No gene is listed for this step.
7) meso-2,6-Diaminoheptanedioate <=> L-Lysine. meso-2,6-Diaminoheptanedioate <=> L-Lysine + CO2 (R00451, EC 4.1.1.20). Catalysed by diaminopimelate decarboxylase: lysA (I6I31_09075).

Reaction sequence 11 (genes listed for only part of it)
1) Acetyl-CoA <=> Acetoacetyl-CoA. 2 Acetyl-CoA <=> CoA + Acetoacetyl-CoA (R00238, EC 2.3.1.9). Catalysed by acetyl-CoA C-acetyltransferase: I6I31_04540.
2) Acetoacetyl-CoA + Acetyl-CoA <=> (S)-3-Hydroxy-3-methylglutaryl-CoA. (S)-3-Hydroxy-3-methylglutaryl-CoA + CoA <=> Acetyl-CoA + H2O + Acetoacetyl-CoA (R01978, EC 2.3.3.10). Catalysed by hydroxymethylglutaryl-CoA synthase: I6I31_02530.
3) (S)-3-Hydroxy-3-methylglutaryl-CoA <=> (R)-Mevalonate. Reaction R02082. No gene is listed for this step.
4) (R)-Mevalonate <=> (R)-5-Phosphomevalonate. ATP + (R)-Mevalonate <=> ADP + (R)-5-Phosphomevalonate (R02245, EC 2.7.1.36). Catalysed by mevalonate kinase: mvk (I6I31_05745).
5) (R)-5-Phosphomevalonate <=> (R)-5-Diphosphomevalonate. ATP + (R)-5-Phosphomevalonate <=> ADP + (R)-5-Diphosphomevalonate (R03245, EC 2.7.4.2). Catalysed by phosphomevalonate kinase: I6I31_05755.
6) (R)-5-Diphosphomevalonate <=> Isopentenyl diphosphate. ATP + (R)-5-Diphosphomevalonate <=> ADP + Orthophosphate + Isopentenyl diphosphate + CO2 (R01121, EC 4.1.1.33). Catalysed by diphosphomevalonate decarboxylase: mvaD (I6I31_05750).
7) Isopentenyl diphosphate <=> Dimethylallyl diphosphate (R01123, EC 5.3.3.2). Catalysed by isopentenyl-diphosphate Delta-isomerase: I6I31_01655.

Reaction sequence 12 (genes listed for only part of it)
1) L-Glutamyl-tRNA(Glu) <=> (S)-4-Amino-5-oxopentanoate. Reaction R04109 (I6I31_10345), as in step 2 of reaction sequence 9.
2) (S)-4-Amino-5-oxopentanoate <=> 5-Aminolevulinate. Reaction R02272 (hemL, I6I31_11295), as in step 3 of reaction sequence 9.
3) 5-Aminolevulinate <=> Porphobilinogen. Reaction R00036 (hemB), as in step 4 of reaction sequence 9.
4) Porphobilinogen <=> Hydroxymethylbilane. Reaction R00084 (hemC), as in step 5 of reaction sequence 9.
5) Hydroxymethylbilane <=> Uroporphyrinogen III. Reaction R03165. No gene is listed for this step.
6) Uroporphyrinogen III <=> Precorrin 2. 2 S-Adenosyl-L-methionine + Uroporphyrinogen III <=> 2 S-Adenosyl-L-homocysteine + Precorrin 2 (R03194, EC 2.1.1.107). Catalysed by uroporphyrin-III C-methyltransferase: cobA (I6I31_01915).
7) Precorrin 2 <=> Sirohydrochlorin. Precorrin 2 + NAD+ <=> Sirohydrochlorin + NADH + H+ (R03947, EC 1.3.1.76). Catalysed by precorrin-2 dehydrogenase: I6I31_02895.
8) Sirohydrochlorin <=> Siroheme. Reaction R02864. No gene is listed for this step.

Reaction sequence 13 (genes listed for only part of it)
1) Ammonia <=> L-Glutamine. ATP + L-Glutamate + Ammonia <=> ADP + Orthophosphate + L-Glutamine (R00253, EC 6.3.1.2). Catalysed by glutamine synthetase: glnA (I6I31_08655).
2) L-Glutamine <=> Carbamoyl phosphate. 2 ATP + L-Glutamine + HCO3- + H2O <=> 2 ADP + Orthophosphate + L-Glutamate + Carbamoyl phosphate (R00575, EC 6.3.5.5). Catalysed by carbamoyl-phosphate synthase large subunit: carB (I6I31_08125); carbamoyl-phosphate synthase small subunit: carA (I6I31_08120).
3) Carbamoyl phosphate <=> L-Citrulline. Carbamoyl phosphate + L-Ornithine <=> Orthophosphate + L-Citrulline (R01398, EC 2.1.3.3). Catalysed by ornithine carbamoyltransferase: argF (I6I31_03155), argF (I6I31_03630).
4) L-Citrulline <=> N-(L-Arginino)succinate. ATP + L-Citrulline + L-Aspartate <=> AMP + Diphosphate + N-(L-Arginino)succinate (R01954, EC 6.3.4.5). Catalysed by argininosuccinate synthase: I6I31_07110.
5) N-(L-Arginino)succinate <=> L-Arginine. N-(L-Arginino)succinate <=> Fumarate + L-Arginine (R01086, EC 4.3.2.1). Catalysed by argininosuccinate lyase: argH (I6I31_07105).
6) L-Arginine <=> CO2 + Ammonia. Reaction R13308. No gene is listed for this step.

Further reactions
- trans,trans-Farnesyl diphosphate <=> Presqualene diphosphate. 2 trans,trans-Farnesyl diphosphate <=> Diphosphate + Presqualene diphosphate (R00702, EC 2.5.1.96). Catalysed by 4,4'-diapophytoene synthase: I6I31_02605.
- (S)-3-Hydroxy-3-methylglutaryl-CoA <=> (R)-Mevalonate. (R)-Mevalonate + CoA + 2 NAD+ <=> (S)-3-Hydroxy-3-methylglutaryl-CoA + 2 NADH + 2 H+ (R02081, EC 1.1.1.88). Catalysed by hydroxymethylglutaryl-CoA reductase: I6I31_02525.
- Pyruvate <=> (S)-2-Acetolactate. (S)-2-Acetolactate + CO2 <=> 2 Pyruvate (R00226, EC 2.2.1.6). Catalysed by acetolactate synthase I/II/III large subunit: alsS (I6I31_02725); acetolactate synthase I/III small subunit: I6I31_00320.
- 2-Oxobutanoate <=> (S)-2-Aceto-2-hydroxybutanoate. Pyruvate + 2-Oxobutanoate <=> (S)-2-Aceto-2-hydroxybutanoate + CO2 (R08648, EC 2.2.1.6). Catalysed by acetolactate synthase I/II/III large subunit: alsS; acetolactate synthase I/III small subunit: I6I31_00320.
- (S)-3-Methyl-2-oxopentanoic acid <=> L-Isoleucine. L-Isoleucine + 2-Oxoglutarate <=> (S)-3-Methyl-2-oxopentanoic acid + L-Glutamate (R02199, EC 2.6.1.42). Catalysed by branched-chain amino acid aminotransferase: I6I31_05530.
- 5-(5-Phospho-D-ribosylaminoformimino)-1-(5-phosphoribosyl)-imidazole-4-carboxamide <=> N-(5'-Phospho-D-1'-ribulosylformimino)-5-amino-1-(5''-phospho-D-ribosyl)-4-imidazolecarboxamide (R04640, EC 5.3.1.16). Catalysed by phosphoribosylformimino-5-aminoimidazole carboxamide ribotide isomerase: I6I31_03395.
- D-erythro-1-(Imidazol-4-yl)glycerol 3-phosphate <=> 3-(Imidazol-4-yl)-2-oxopropyl phosphate. D-erythro-1-(Imidazol-4-yl)glycerol 3-phosphate <=> 3-(Imidazol-4-yl)-2-oxopropyl phosphate + H2O (R03457, EC 4.2.1.19). Catalysed by imidazoleglycerol-phosphate dehydratase: hisB (I6I31_03405).
- 2-Phosphoglycolate <=> Glycolate. 2-Phosphoglycolate + H2O <=> Glycolate + Orthophosphate (R01334, EC 3.1.3.18). Catalysed by phosphoglycolate phosphatase: I6I31_05550.
- Hydrogen peroxide <=> Oxygen. 2 Hydrogen peroxide <=> Oxygen + 2 H2O (R00009, EC 1.11.1.6). Catalysed by catalase: I6I31_08780.
- Glycine <=> L-Serine. 5,10-Methylenetetrahydrofolate + Glycine + H2O <=> Tetrahydrofolate + L-Serine (R00945, EC 2.1.2.1). Catalysed by glycine hydroxymethyltransferase: I6I31_00600.
- Hydroxypyruvate <=> D-Glycerate. D-Glycerate + NAD+ <=> Hydroxypyruvate + NADH + H+ (R01388, EC 1.1.1.26). Catalysed by glyoxylate reductase: I6I31_06955.
- Glycine <=> Ammonia. Glycine + Tetrahydrofolate + NAD+ <=> 5,10-Methylenetetrahydrofolate + Ammonia + CO2 + NADH + H+ (R01221, EC 1.4.1.27). Catalysed by glycine cleavage system P protein (glycine dehydrogenase) subunit 1: gcvPA (I6I31_09755); glycine cleavage system P protein (glycine dehydrogenase) subunit 2: gcvPB (I6I31_09750); dihydrolipoyl dehydrogenase: lpdA (I6I31_07705), lpdA (I6I31_09650); glycine cleavage system T protein (aminomethyltransferase): gcvT (I6I31_09760); glycine cleavage system H protein: gcvH (I6I31_06820).
- 2-Methoxy-6-all-trans-polyprenyl-1,4-benzoquinol <=> 5-Methoxy-2-methyl-3-(all-trans-polyprenyl)benzene-1,4-diol. S-Adenosyl-L-methionine + 2-Methoxy-6-all-trans-polyprenyl-1,4-benzoquinol <=> S-Adenosyl-L-homocysteine + 5-Methoxy-2-methyl-3-(all-trans-polyprenyl)benzene-1,4-diol (R09737, EC 2.1.1.201). Catalysed by demethylmenaquinone methyltransferase / 2-methoxy-6-polyprenyl-1,4-benzoquinol methylase: I6I31_09460.
- D-Fructose 6-phosphate <=> D-Mannose 6-phosphate. D-Mannose 6-phosphate <=> D-Fructose 6-phosphate (R00772, EC 5.3.1.8). Catalysed by mannose-6-phosphate isomerase: I6I31_00755, manA (I6I31_03230).
- 4-(Cytidine 5'-diphospho)-2-C-methyl-D-erythritol <=> 2-Phospho-4-(cytidine 5'-diphospho)-2-C-methyl-D-erythritol. 4-(Cytidine 5'-diphospho)-2-C-methyl-D-erythritol + ATP <=> 2-Phospho-4-(cytidine 5'-diphospho)-2-C-methyl-D-erythritol + ADP (R05634, EC 2.7.1.148). Catalysed by 4-diphosphocytidyl-2-C-methyl-D-erythritol kinase: I6I31_05155.
- Anthraniloyl-CoA <=> 2-Methylquinolin-4-ol. Anthraniloyl-CoA + 2 Malonyl-CoA <=> 2-Methylquinolin-4-ol + 3 CO2 + 3 CoA (R12049, EC 2.3.1.-). Catalysed by acyl carrier protein: I6I31_08275.
- L-Methionine <=> S-Adenosyl-L-methionine. Orthophosphate + Diphosphate + S-Adenosyl-L-methionine <=> ATP + L-Methionine + H2O (R00177, EC 2.5.1.6). Catalysed by S-adenosylmethionine synthetase: I6I31_10900.
- Acetyl-CoA + Oxaloacetate <=> Citrate. Citrate + CoA <=> Acetyl-CoA + H2O + Oxaloacetate (R00351, EC 2.3.3.5). Catalysed by 2-methylcitrate synthase: I6I31_10450.
- Citrate <=> cis-Aconitate. Citrate <=> cis-Aconitate + H2O (R01325, EC 4.2.1.3). Catalysed by aconitate hydratase A / 2-methylisocitrate dehydratase: acnA (I6I31_08855).
- cis-Aconitate <=> Isocitrate. Isocitrate <=> cis-Aconitate + H2O (R01900, EC 4.2.1.3). Catalysed by aconitate hydratase A / 2-methylisocitrate dehydratase: acnA.
- Chorismate <=> Prephenate (R01715, EC 5.4.99.5). Catalysed by 3-deoxy-7-phosphoheptulonate synthase / chorismate mutase: I6I31_10645.
- Prephenate <=> Phenylpyruvate. Prephenate <=> Phenylpyruvate + H2O + CO2 (R01373, EC 4.2.1.51). Catalysed by prephenate dehydratase: I6I31_00055.
- alpha-Isopropylmalate <=> 2-Isopropylmaleate. alpha-Isopropylmalate <=> 2-Isopropylmaleate + H2O (R03968, EC 4.2.1.33). Catalysed by 3-isopropylmalate/(R)-2-methylmalate dehydratase small subunit: leuD (I6I31_00345).
- (2R,3S)-3-Isopropylmalate <=> 2-Isopropylmaleate. (2R,3S)-3-Isopropylmalate <=> 2-Isopropylmaleate + H2O (R04001, EC 4.2.1.33). Catalysed by 3-isopropylmalate/(R)-2-methylmalate dehydratase small subunit: leuD.
- Fe-coproporphyrin III <=> Heme. Fe-coproporphyrin III + 2 Hydrogen peroxide <=> Heme + 2 CO2 + 4 H2O (R11522, EC 1.3.98.5). Catalysed by hydrogen peroxide-dependent heme synthase: I6I31_05710.
- L-Arogenate <=> L-Phenylalanine. L-Arogenate <=> L-Phenylalanine + H2O + CO2 (R00691, EC 4.2.1.51). Catalysed by prephenate dehydratase: I6I31_00055.
- Presqualene diphosphate <=> 4,4'-Diapophytoene. Presqualene diphosphate <=> 4,4'-Diapophytoene + Diphosphate (R09793, EC 2.5.1.96). Catalysed by 4,4'-diapophytoene synthase: I6I31_02605.
- trans,trans-Farnesyl diphosphate <=> di-trans,poly-cis-Undecaprenyl diphosphate. trans,trans-Farnesyl diphosphate + 8 Isopentenyl diphosphate <=> di-trans,poly-cis-Undecaprenyl diphosphate + 8 Diphosphate (R06447, EC 2.5.1.31). Catalysed by undecaprenyl diphosphate synthase: I6I31_08410.
- trans,trans-Farnesyl diphosphate <=> all-trans-Heptaprenyl diphosphate. trans,trans-Farnesyl diphosphate + 4 Isopentenyl diphosphate <=> all-trans-Heptaprenyl diphosphate + 4 Diphosphate (R09247, EC 2.5.1.30). Catalysed by heptaprenyl diphosphate synthase component 1: I6I31_09465; heptaprenyl diphosphate synthase component 2: I6I31_09455.
- Acyl-carrier protein + Malonyl-CoA <=> Malonyl-[acyl-carrier protein]. Malonyl-CoA + Acyl-carrier protein <=> CoA + Malonyl-[acyl-carrier protein] (R01626, EC 2.3.1.39). Catalysed by [acyl-carrier-protein] S-malonyltransferase: fabD (I6I31_08265).
- Acetyl-CoA <=> Malonyl-CoA. ATP + Acetyl-CoA + HCO3- <=> ADP + Orthophosphate + Malonyl-CoA (R00742, EC 6.4.1.2). Catalysed by acetyl-CoA carboxylase, biotin carboxylase subunit: accC (I6I31_09690), I6I31_10070; acetyl-CoA carboxylase carboxyl transferase subunit alpha: I6I31_10470; acetyl-CoA carboxylase carboxyl transferase subunit beta: I6I31_10475; acetyl-CoA carboxylase biotin carboxyl carrier protein: accB (I6I31_09695), I6I31_10075.
- Acetaldehyde <=> Acetate. Acetaldehyde + NAD+ + H2O <=> Acetate + NADH + H+ (R00710, EC 1.2.1.3). Catalysed by aldehyde dehydrogenase (NAD+): I6I31_00645, I6I31_02355.
- Malonyl-CoA <=> Dodecanoyl-[acyl-carrier protein]. Malonyl-CoA + Acetyl-CoA <=> Dodecanoyl-[acyl-carrier protein] (R11671). Catalysed by 3-oxoacyl-[acyl-carrier protein] reductase: fabG (I6I31_08270), I6I31_08510; enoyl-[acyl-carrier protein] reductase I: fabI (I6I31_07290); [acyl-carrier-protein] S-malonyltransferase: fabD.
- Phosphoenolpyruvate + Glycerone <=> Pyruvate + Glycerone phosphate (R01012, EC 2.7.1.121). Catalysed by phosphoenolpyruvate---glycerone phosphotransferase subunit DhaK: dhaK (I6I31_03605).
- sn-Glycerol 1-phosphate <=> Heptaprenylglyceryl phosphate. sn-Glycerol 1-phosphate + all-trans-Heptaprenyl diphosphate <=> Heptaprenylglyceryl phosphate + Diphosphate (R12699, EC 2.5.1.-). Catalysed by heptaprenylglyceryl phosphate synthase: I6I31_00015.
- Heptaprenylglycerol <=> Diacetylheptaprenylglycerol. Heptaprenylglycerol + 2 Acetyl-CoA <=> Diacetylheptaprenylglycerol + 2 CoA (R12701, EC 2.3.1.-). Catalysed by heptaprenylglycerol acetyltransferase: I6I31_06560.

Name of this pathway: Biosynthesis of secondary metabolites - Staphylococcus saccharolyticus
KEGG pathway ssac01110
Class: Pathway map
